HepG2model_modified (SysBioChalmers/EnzymeConstrained_humanModels): Tricarboxylic acid cycle and glyoxylate/dicarboxylate metabolism
Organism: an organism or community that the file does not name
39 reactions and 43 genes.

- oxalosuccinate => AKG + CO2 in the cytosol. HMR_4111 (EC 1.1.1.42), encoded by IDH1 or IDH2.
- oxalosuccinate => AKG + CO2 in the mitochondria. HMR_4112 (EC 1.1.1.42), encoded by IDH1 or IDH2.
- AKG + thiamin-PP => 3-carboxy-1-hydroxypropyl-ThPP + CO2 in the mitochondria. HMR_4209 (EC 1.2.4.2), encoded by OGDH or DHTKD1 or OGDHL.
- 3-carboxy-1-hydroxypropyl-ThPP + lipoamide => S-succinyldihydrolipoamide + thiamin-PP in the mitochondria. HMR_6413 (EC 1.2.4.2), encoded by OGDH or DHTKD1 or OGDHL.
- CoA + S-succinyldihydrolipoamide <=> dihydrolipoamide + succinyl-CoA in the mitochondria. HMR_6414 (EC 2.3.1.61), encoded by DLST.
- acetoacetate + succinyl-CoA => acetoacetyl-CoA + succinate in the mitochondria. HMR_3787 (EC 2.8.3.5), encoded by OXCT1.
- CoA + GTP + succinate <=> GDP + Pi + succinyl-CoA in the mitochondria. HMR_4147 (EC 6.2.1.4), encoded by KANK1 or SUCLA2 or SUCLG1 or SUCLG2.
- ADP + Pi + succinyl-CoA <=> ATP + CoA + succinate in the mitochondria. HMR_4152 (EC 6.2.1.5), encoded by SUCLA2 or SUCLG1 or SUCLG2.
- fumarate + ubiquinol <=> succinate + ubiquinone in the mitochondria. HMR_4652 (EC 1.3.5.1), encoded by SDHA or SDHB or SDHC or SDHD.
- FADH2 + fumarate <=> FAD + succinate in the mitochondria. HMR_8743 (EC 1.3.5.1), encoded by SDHA or SDHB or SDHC or SDHD.
- AKG + CoA + NAD+ => CO2 + H+ + NADH + succinyl-CoA in the mitochondria. HMR_5297 (EC 1.2.4.2), encoded by DLD or OGDH or PDHX or DLST or DHTKD1 or OGDHL.
- AKG + lipoamide => CO2 + S-succinyldihydrolipoamide in the mitochondria. HMR_6411 (EC 1.2.4.2), encoded by OGDH or DHTKD1 or OGDHL.
- oxalosuccinate => AKG + CO2 in the peroxisome. HMR_4113 (EC 1.1.1.42), encoded by IDH1 or IDH2.
- ATP + citrate + CoA => acetyl-CoA + ADP + OAA + Pi in the cytosol. HMR_4149 (EC 2.3.3.8), encoded by ACLY.
- H+ + NADH + OAA <=> malate + NAD+ in the cytosol. HMR_4139 (EC 1.1.1.37), encoded by MDH1.
- fumarate + H2O <=> malate in the cytosol. HMR_4408 (EC 4.2.1.2), encoded by FH.
- fumarate + H2O <=> malate in the mitochondria. HMR_4410 (EC 4.2.1.2), encoded by FH.
- H+ + NADH + OAA <=> malate + NAD+ in the mitochondria. HMR_4141 (EC 1.1.1.37), encoded by MDH2.
- citrate <=> isocitrate in the cytosol. HMR_4454 (EC 4.2.1.3), encoded by ACO1 or IREB2.
- isocitrate + NADP+ => AKG + CO2 + H+ + NADPH in the cytosol. HMR_0710 (EC 1.1.1.42), encoded by IDH1 or IDH2.
- H+ + NADPH + oxalosuccinate <=> isocitrate + NADP+ in the cytosol. HMR_4585 (EC 1.1.1.42), encoded by IDH1 or IDH2.
- cis-aconitate + H2O <=> citrate in the mitochondria. HMR_4458 (EC 4.2.1.3), encoded by ACO2 or ACO1.
- citrate + CoA <=> acetyl-CoA + H2O + OAA in the mitochondria. HMR_4145 (EC 2.3.3.1, 2.3.3.3), encoded by CS.
- citrate <=> isocitrate in the mitochondria. HMR_4456 (EC 4.2.1.3), encoded by ACO2 or ACO1.
- isocitrate + NAD+ => AKG + CO2 + H+ + NADH in the mitochondria. HMR_3957 (EC 1.1.1.41), encoded by IDH3G or IDH3B or IDH3A.
- isocitrate + NADP+ => AKG + CO2 + H+ + NADPH in the mitochondria. HMR_3958 (EC 1.1.1.42), encoded by IDH1 or IDH2.
- H+ + NADPH + oxalosuccinate <=> isocitrate + NADP+ in the mitochondria. HMR_4586 (EC 1.1.1.42), encoded by IDH1 or IDH2.
- H+ + NADH + oxalosuccinate <=> isocitrate + NAD+ in the mitochondria. HMR_4588 (EC 1.1.1.42), encoded by IDH1 or IDH2.
- cis-aconitate + H2O <=> isocitrate in the mitochondria. HMR_4589 (EC 4.2.1.3), encoded by ACO2 or ACO1.
- citrate => acetate + OAA in the mitochondria. HMR_5294 (EC 4.1.-.-), encoded by CLYBL.
- H+ + hydroxypyruvate + NADPH => glycerate + NADP+ in the cytosol. HMR_4465 (EC 1.1.1.79, 1.1.1.81), encoded by GRHPR.
- H+ + NADPH + oxalosuccinate <=> isocitrate + NADP+ in the peroxisome. HMR_4587 (EC 1.1.1.42), encoded by IDH1 or IDH2.
- ATP + D-xylulose => ADP + D-xylulose-1-phosphate in the cytosol. HMR_8772 (EC 2.7.1.3), encoded by KHK.
- D-xylulose-1-phosphate <=> DHAP + glycolaldehyde in the cytosol. HMR_8773 (EC 4.1.2.13), encoded by ALDOC or ALDOA.
- glycolaldehyde + H2O + NAD+ => glycolate + H+ + NADH in the cytosol. HMR_8775 (EC 1.2.1.4, 1.2.1.5), encoded by ALDH3B1 or ALDH3A2 or ALDH3A1 or ALDH9A1 or ALDH7A1.
- hydroxypyruvate => CO2 + glycolaldehyde in the mitochondria. HMR_8777, no gene assigned.
- glycolaldehyde + H2O + NAD+ => glycolate + H+ + NADH in the mitochondria. HMR_8778 (EC 1.2.1.3), encoded by ALDH3A2 or ALDH2 or ALDH1B1 or ALDH9A1 or ALDH7A1.
- glyoxalate + H2O + NAD+ => H+ + NADH + oxalate in the cytosol. HMR_8780 (EC 1.1.1.27), encoded by LDHB or UEVLD or LDHD.
- H+ + hydroxypyruvate + NADH => glycerate + NAD+ in the cytosol. HMR_8782 (EC 1.1.1.79, 1.1.1.81), encoded by GRHPR.

Genes: IDH1, IDH2, OXCT1, IDH3G, IDH3B, IDH3A, MDH1, MDH2, CS, KANK1, SUCLA2, SUCLG1, SUCLG2, ACLY, OGDH, DHTKD1, OGDHL, FH, ACO1, IREB2, ACO2, GRHPR, SDHA, SDHB, SDHC, SDHD, CLYBL, DLD, PDHX, DLST, KHK, ALDOC, ALDOA, ALDH3B1, ALDH3A2, ALDH3A1, ALDH9A1, ALDH7A1, ALDH2, ALDH1B1, LDHB, UEVLD, LDHD